One subsystem of 28135.5 (emmamglass/ProbioticsAndWomensHealth), a genome-scale metabolic model of Segatella oris: 19 reactions and 17 genes.
The model file names no subsystems; reactions are grouped by the subsystem or pathway that their identifiers have in BiGG, VMH, KEGG or MetaCyc, so a group may be only a fragment of its pathway.
The model names genes by KEGG entries, such as mdv:C5Q96_00430. These are probably homologs, not this organism's own genes.

1. L-arogenate:2-oxoglutarate aminotransferase, EC 2.6.1.57, 2.6.1.78
   Pretyrosine + Oxaloacetate <=> Prephenate + L-Aspartate  (cytosol)
   Genes: mdv:C5Q96_00430

2. Prephenate Dehydratase, EC 4.2.1.51, 4.2.1.91
   H+ + Prephenate => H2O + CO2 + Phenylpyruvate  (cytosol)
   Genes: poc:NCTC13071_01269

3. Prephenate Dehydrogenase, EC 1.3.1.12
   NAD + Prephenate => NADH + CO2 + p-hydroxyphenylpyruvate  (cytosol)
   Genes: poc:NCTC13071_01272

4. Shikimate 5-Dehydrogenase, EC 1.1.1.25, 1.1.1.282
   Shikimate + NADP <=> NADPH + H+ + 3-Dehydroshikimate  (cytosol)
   Genes: ptp:RCA23_c30470 or poc:NCTC13071_01452

5. 3-DEHYDROQUINATE-DEHYDRATASE-RXN, EC 4.2.1.10
   5-Dehydroquinate <=> 3-Dehydroshikimate + H2O  (cytosol)
   Genes: poc:NCTC13071_00528

6. ATP:shikimate 3-phosphotransferase, EC 2.7.1.71
   ATP + Shikimate <=> ADP + H+ + 3-phosphoshikimate  (cytosol)
   Genes: poc:NCTC13071_00438

7. 3-Phosphoshikimate 1-Carboxyvinyltransferase, EC 2.5.1.19
   3-phosphoshikimate + Phosphoenolpyruvate => 5-O--1-Carboxyvinyl-3-phosphoshikimate + Phosphate  (cytosol)
   Genes: een:BBD30_05545 or poc:NCTC13071_02383

8. Chorismate Synthase, EC 4.2.3.5
   5-O--1-Carboxyvinyl-3-phosphoshikimate => Phosphate + Chorismate  (cytosol)
   Genes: poc:NCTC13071_02756

9. ANS, EC 4.1.3.27
   Chorismate + L-Glutamine => Anthranilate + Pyruvate + L-Glutamate + H+  (cytosol)
   Genes: sen:SACE_5354

10. ANPRT, EC 2.4.2.18
   Anthranilate + PRPP => N-5-phosphoribosyl-anthranilate + PPi + H+  (cytosol)
   Genes: daa:AKL17_1428

11. Pra Isomerase, EC 5.3.1.24
   N-5-phosphoribosyl-anthranilate <=> 1-(2-carboxyphenylamino)-1-deoxyribulose 5-phosphate  (cytosol)
   Genes: poc:NCTC13071_01925

12. 1-(2-Carboxyphenylamino)-1-deoxy-D-ribulose-5-phosphate, EC 4.1.1.48
   H+ + 1-(2-carboxyphenylamino)-1-deoxyribulose 5-phosphate => H2O + CO2 + Indoleglycerol phosphate  (cytosol)
   Genes: poc:NCTC13071_01926

13. (1S,2R)-1-C-(Indol-3-Yl)Glycerol 3-Phosphate D-Glyceraldehyde-3-Phosphate-Lyase, EC 4.1.2.8, 4.2.1.20
   Indoleglycerol phosphate <=> indol + Glyceraldehyde3-phosphate  (cytosol)
   Genes: poc:NCTC13071_00272

14. L-Serine hydro-lyase (adding indoleglycerol-phosphate), EC 4.2.1.122, 4.2.1.20
   L-Serine + indol => L-Tryptophan + H2O  (cytosol)
   Genes: poc:NCTC13071_00272

15. Chorismate Pyruvate-Lyase (Amino-Accepting; Anthranilate-Forming), EC 4.1.3.27
   NH3 + Chorismate => H2O + Pyruvate + H+ + Anthranilate  (cytosol)
   Genes: sen:SACE_5354

16. Chorismate Mutase, EC 5.4.99.5
   Chorismate => Prephenate  (cytosol)
   Genes: poc:NCTC13071_01271 or poc:NCTC13071_01272

17. L-Arogenate hydro-lyase (decarboxylating), EC 4.2.1.51, 4.2.1.91
   H+ + Pretyrosine => H2O + CO2 + L-Phenylalanine  (cytosol)
   Genes: poc:NCTC13071_01269

18. Phosphoenolpyruvate:D-Erythrose-4-Phosphate C-(1-Carboxyvinyl)Transferase (Phosphate Hydrolysing, 2-Carboxy-2-Oxoethyl-Forming), EC 2.5.1.54, 4.1.2.15
   H2O + Phosphoenolpyruvate + D-Erythrose4-phosphate => DAHP + Phosphate  (cytosol)

19. 3-Dehydroquinate-Synthase-Rxn.D, EC 4.2.3.4
   DAHP => Phosphate + 5-Dehydroquinate  (cytosol)
   Genes: poc:NCTC13071_01460

Subsystem: Phenylalanine, tyrosine and tryptophan biosynthesis